One subsystem of AGORA2 Enterococcus faecalis UAA702, a genome-scale metabolic model of Enterococcus faecalis UAA702, version 2.01: 12 reactions and 6 genes.

1. 1-deoxy-D-xylulose 5-phosphate synthase, EC 4.1.3.37
   Glyceraldehyde 3-phosphate + H+ + Pyruvate → CO2 + 1-deoxy-D-xylulose 5-phosphate  (cytosol)
   MetaNetX MNXR55306

2. 1-deoxy-D-xylulose reductoisomerase, EC 1.1.1.267
   1-deoxy-D-xylulose 5-phosphate + H+ + NADPH → 2-C-methyl-D-erythritol 4-phosphate + NADP+  (cytosol)

3. 2-C-methyl-D-erythritol 4-phosphate cytidylyltransferase, EC 2.7.7.60
   2-C-methyl-D-erythritol 4-phosphate + CTP + H+ → 4-(cytidine 5-diphospho)-2-C-methyl-D-erythritol + Diphosphate  (cytosol)
   Genes: UK1_RS14270
   MetaNetX MNXR69431

4. 4-(cytidine 5-diphospho)-2-C-methyl-D-erythritol kinase, EC 2.7.1.148
   4-(cytidine 5-diphospho)-2-C-methyl-D-erythritol + ATP → 2-phospho-4-(cytidine 5-diphospho)-2-C-methyl-D-erythritol + ADP + H+  (cytosol)
   Genes: UK1_RS04315
   MetaNetX MNXR1102

5. 2-C-methyl-D-erythritol 2,4-cyclodiphosphate synthase, EC 4.6.1.12
   2-phospho-4-(cytidine 5-diphospho)-2-C-methyl-D-erythritol → 2-C-methyl-D-erythritol 2,4-cyclodiphosphate + CMP  (cytosol)
   Genes: UK1_RS04270
   MetaNetX MNXR3474

6. 2C-methyl-D-erythritol 2,4 cyclodiphosphate dehydratase, EC 1.17.7.1
   2-C-methyl-D-erythritol 2,4-cyclodiphosphate + NADH → 1-hydroxy-2-methyl-2-(E)-butenyl 4-diphosphate + H2O + NAD+  (cytosol)
   MetaNetX MNXR55700

7. 1-hydroxy-2-methyl-2-(E)-butenyl 4-diphosphate reductase (dmpp), EC 1.17.1.2
   1-hydroxy-2-methyl-2-(E)-butenyl 4-diphosphate + H+ + NADH → Dimethylallyl diphosphate + H2O + NAD+  (cytosol)
   MetaNetX MNXR68731

8. geranylgeranyltranstransferase, EC 2.5.1.81
   2-trans,6-trans,10-trans-geranylgeranyl diphosphate(3-) + Isopentenyl diphosphate → all-trans-Pentaprenyl diphosphate + Diphosphate  (cytosol)
   Genes: (UK1_RS18490 or UK1_RS14000) or UK1_RS18485
   MetaNetX MNXR71442

9. trans-pentaprenyltranstransferase, EC 2.5.1.90
   Isopentenyl diphosphate + all-trans-Pentaprenyl diphosphate → all-trans-Hexaprenyl diphosphate + Diphosphate  (cytosol)
   Genes: (UK1_RS14000 or UK1_RS18490) or UK1_RS18485
   MetaNetX MNXR74519

10. trans-hexaprenyltranstransferase, EC 2.5.1.30
   all-trans-Hexaprenyl diphosphate + Isopentenyl diphosphate → all-trans-Heptaprenyl diphosphate + Diphosphate  (cytosol)
   Genes: (UK1_RS18490 or UK1_RS14000) and UK1_RS18485
   MetaNetX MNXR69238

11. all-trans-Heptaprenyltransferase, EC 2.5.1.90
   all-trans-Heptaprenyl diphosphate + Isopentenyl diphosphate → all-trans-Octaprenyl diphosphate + Diphosphate  (cytosol)
   MetaNetX MNXR74518

12. prenyl transferase, EC 2.5.1.30
   Farnesyl diphosphate + 4 Isopentenyl diphosphate → all-trans-Heptaprenyl diphosphate + 4 Diphosphate  (cytosol)

Genes: UK1_RS04315, UK1_RS18490, UK1_RS14000, UK1_RS18485, UK1_RS04270, UK1_RS14270

Subsystem: Terpenoid backbone biosynthesis